One subsystem of The Consensus Genome-Scale Metabolic Model of Yeast (hongzhonglu/digital_cell_course), a genome-scale metabolic model of Saccharomyces cerevisiae S288C: 10 reactions and 8 genes.

- D-ribulose 5-phosphate => 2-hydroxy-3-oxobutyl phosphate + formate + H+ in the cytoplasm. 3,4-dihydroxy-2-butanone-4-phosphate synthase (EC 4.1.99.12), encoded by RIB3 [YDR487C]. PMID 12595523.
- 2-hydroxy-3-oxobutyl phosphate + 5-amino-6-(D-ribitylamino)uracil => 6,7-dimethyl-8-(1-D-ribityl)lumazine + H+ + 2 H2O + phosphate in the cytoplasm. riboflavin synthase (EC 2.5.1.78), encoded by RIB4 [YOL143C]. model.S(601,738) curated (PR #222)
- 2 6,7-dimethyl-8-(1-D-ribityl)lumazine + H+ => 5-amino-6-(D-ribitylamino)uracil + riboflavin in the cytoplasm. riboflavin synthase (EC 2.5.1.9), encoded by RIB5 [YBR256C]. model.S(601,739) curated (PR #222)
- FMN + H2O <=> phosphate + riboflavin in the cytoplasm. riboflavin-5-phosphate phosphohydrolase (EC 3.1.3.2), encoded by DIA3 [YDL024C]. added after new annotation (PR #142)
- ATP + FMN + H+ => diphosphate + FAD in the cytoplasm. FMN adenylyltransferase (EC 2.7.7.2), encoded by FAD1 [YDL045C].
- GTP + 3 H2O => 2,5-diamino-4-hydroxy-6-(5-phosphoribosylamino)pyrimidine + diphosphate + formate + 2 H+ in the cytoplasm. GTP cyclohydrolase II (EC 3.5.4.25), encoded by RIB1 [YBL033C].
- 2,5-diamino-4-hydroxy-6-(5-phosphoribosylamino)pyrimidine + H+ + NADPH => 2,5-diamino-6-(5-phosphono)ribitylamino-4(3H)-pyrimidinone + NADP(+) in the cytoplasm. 2,5-diamino-6-ribosylamino-4(3H)-pyrimidinone 5'-phosphate reductase (NADPH) (EC 1.1.1.302), encoded by RIB7 [YBR153W]. PMID 9068650.
- 2,5-diamino-6-(5-phosphono)ribitylamino-4(3H)-pyrimidinone + H+ + H2O => 5-amino-6-(5-phosphoribitylamino)uracil + ammonium in the cytoplasm. 2,5-diamino-6-ribitylamino-4(3H)-pyrimidinone 5'-phosphate deaminase (EC 3.5.4.26, 5.4.99.28), encoded by RIB2 [YOL066C]. PMID 9068650. KEGG ID curated (PR #220)
- 5-amino-6-(5-phosphoribitylamino)uracil + H2O => 5-amino-6-(D-ribitylamino)uracil + phosphate in the cytoplasm. pyrimidine phosphatase, no gene assigned.
- ATP + FMN + H+ => diphosphate + FAD in the mitochondrion. FMN adenylyltransferase, encoded by FAD1 [YDL045C].

Subsystem: Riboflavin metabolism